# Cardiolipin Biosynthesis CL(15:0/17:0/i-17:0/i-24:0) (SMP0205067)

Organism: Homo sapiens
Category: Metabolite Pathway / Metabolic

## Summary
Cardiolipin (CL) is an important component of the inner mitochondrial membrane where it constitutes about 20% of the total lipid composition. It is essential for the optimal function of numerous enzymes that are involved in mitochondrial energy metabolism (Wikipedia). Cardiolipin biosynthesis occurs mainly in the mitochondria, but there also exists an alternative synthesis route for CDP-diacylglycerol that takes place in the endoplasmic reticulum. This second route may supplement this pathway. All membrane-localized enzymes are coloured dark green in the image. First, dihydroxyacetone phosphate (or glycerone phosphate) from glycolysis is used by the cytosolic enzyme glycerol-3-phosphate dehydrogenase [NAD(+)] to synthesize sn-glycerol 3-phosphate. Second, the mitochondrial outer membrane enzyme glycerol-3-phosphate acyltransferase esterifies an acyl-group to the sn-1 position of sn-glycerol 3-phosphate to form 1-acyl-sn-glycerol 3-phosphate (lysophosphatidic acid or LPA). Third, the enzyme 1-acyl-sn-glycerol-3-phosphate acyltransferase converts LPA into phosphatidic acid (PA or 1,2-diacyl-sn-glycerol 3-phosphate) by esterifying an acyl-group to the sn-2 position of the glycerol backbone. PA is then transferred to the inner mitochondrial membrane to continue cardiolipin synthesis. Fourth, magnesium-dependent phosphatidate cytidylyltransferase catalyzes the conversion of PA into CDP-diacylglycerol. Fifth, CDP-diacylglycerol--glycerol-3-phosphate 3-phosphatidyltransferase synthesizes phosphatidylglycerophosphate (PGP). Sixth, phosphatidylglycerophosphatase and protein-tyrosine phosphatase dephosphorylates PGP to form phosphatidylglycerol (PG). Last, cardiolipin synthase catalyzes the synthesis of cardiolipin by transferring a phosphatidyl group from a second CDP-diacylglycerol to PG. It requires a divalent metal cation cofactor.

## Proteins
Glycerol-3-phosphate dehydrogenase [NAD(+)], cytoplasmic (GPD1, P21695); 1-Acyl-sn-glycerol-3-phosphate acyltransferase epsilon (AGPAT5, Q9NUQ2); Phosphatidate cytidylyltransferase 2 (CDS2, O95674); CDP-diacylglycerol--glycerol-3-phosphate 3-phosphatidyltransferase, mitochondrial (PGS1, Q32NB8); Phosphatidylglycerophosphatase and protein-tyrosine phosphatase 1 (PTPMT1, Q8WUK0); Cardiolipin synthase (CRLS1, Q9UJA2); Glycerol-3-phosphate acyltransferase

## Genes in the diagram
GPAM

## Metabolites
CDP-DG(i-17:0/i-24:0); Coenzyme A; Cytidine monophosphate; Cytidine triphosphate; Dihydroxyacetone phosphate; Glycerol 3-phosphate; Heptadecanoyl-CoA; Hydrogen Ion; LysoPA(15:0/0:0); NAD; NADH; Pentadecanoyl-CoA; PG(16:0/16:0); Phosphate; Pyrophosphate; Water

## Reactions among these elements
1. Dihydroxyacetone phosphate + NADH => Glycerol 3-phosphate + NAD; enzyme: Glycerol-3-phosphate dehydrogenase [NAD(+)], cytoplasmic (GPD1)
2. Pentadecanoyl-CoA + Glycerol 3-phosphate => Coenzyme A + LysoPA(15:0/0:0); enzyme: Glycerol-3-phosphate acyltransferase (GPAM), glycerol-3-phosphate acyltransferase

## References
PMID 16678169, PMID 21173190, PMID 22409430, PMID 18238778, PMID 16460752, PMID 24549054, PMID 7772607, PMID 14702039, PMID 17974005